One subsystem of 84112.0 (lanl/friendlyNets), a genome-scale metabolic model of Eggerthella lenta: 5 reactions and 4 genes.
The model file names no subsystems; reactions are grouped by the subsystem or pathway that their identifiers have in BiGG, VMH, KEGG or MetaCyc, so a group may be only a fragment of its pathway.

- L-Isoleucine + 2-Oxoglutarate <-> 3MOP + L-Glutamate in the cytosol. L-Isoleucine:2-oxoglutarate aminotransferase (EC 2.6.1.42), encoded by BDF40354.1.
- L-Valine + 2-Oxoglutarate <-> L-Glutamate + 3-Methyl-2-oxobutanoate in the cytosol. L-Valine:2-oxoglutarate aminotransferase (EC 2.6.1.42, 2.6.1.6), encoded by BDF40354.1.
- 2-Oxoglutarate + L-Leucine <-> 4MOP + L-Glutamate in the cytosol. L-Leucine:2-oxoglutarate aminotransferase (EC 2.6.1.42, 2.6.1.6, 2.6.1.67), encoded by BDF40354.1.
- Methacrylyl-CoA + H2O <-> (S)-3-Hydroxyisobutyryl-CoA in the cytosol. (S)-3-Hydroxyisobutyryl-CoA hydro-lyase (EC 4.2.1.17), encoded by BDF41156.1 or BDF42566.1 or BDF41131.1.
- 2-methyl-3-hydroxy-butyryl-CoA <-> Tiglyl-CoA + H2O in the cytosol. (2S,3S)-3-Hydroxy-2-methylbutanoyl-CoA hydro-liase (EC 4.2.1.17), encoded by BDF41156.1 or BDF42566.1 or BDF41131.1.

Subsystem: Valine, leucine and isoleucine degradation